Methionine metabolism;Urea cycle and metabolism of amino groups in an organism or community that the file does not name
Subsystem of iNS937 (AdrianoSilva19/Lipid_GEM), a genome-scale metabolic model of an organism or community that the file does not name. It holds 4 reactions and 5 genes.

1. S-adenosyl-L-methionine carboxy-lyase
   S-Adenosyl-L-methionine + H+ => S-Adenosylmethioninamine + CO2  (cytoplasm)
   Genes: NSV4U000132.m.14056 or NSV4U000405.m.14683 or NSV4U001493.m.16768

2. S-adenosylmethioninamine:putrescine 3-aminopropyltransferase
   S-Adenosylmethioninamine + Putrescine => 5-Methylthioadenosine + H+ + Spermidine  (cytoplasm)
   Genes: evm.model.NODE_804_length_52970_cov_34.062695.8

3. methylthioadenosine nucleosidase - adenosylhomocysteine nucleosidase, EC 3.2.2.16, 3.2.2.9
   5-Methylthioadenosine + H2O => 5-Methylthio-D-ribose + Adenine  (cytoplasm)
   Genes: NSV4U009019.m.27710

4. S-adenosylmethioninamine:putrescine 3-aminopropyltransferase, mitochondria, EC 2.5.1.16
   S-Adenosylmethioninamine + Putrescine => 5-Methylthioadenosine + H+ + Spermidine  (mitochondrion)
   Genes: evm.model.NODE_804_length_52970_cov_34.062695.8